One subsystem of Nostoc_sp__PCC_7107_net_KBase_model (jackmeersman/ComputationalBiologyResearch), a genome-scale metabolic model of Nostoc sp. PCC 7107: 8 reactions and 9 genes.
The model file names no subsystems; reactions are grouped by the subsystem or pathway that their identifiers have in BiGG, VMH, KEGG or MetaCyc, so a group may be only a fragment of its pathway.

1. LL-2,6-Diaminoheptanedioate 2-epimerase, EC 5.1.1.7
   LL-2,6-Diaminopimelate <=> meso-2,6-Diaminopimelate  (cytosol_0)
   Genes: kb|g.26316.CDS.587 or kb|g.26316.CDS.4372

2. UDP N acetylmuramoyl L alanyl D glutamate L meso 2 6 diaminoheptanedioate gamma ligase ADP forming, EC 6.3.2.13
   ATP + meso-2,6-Diaminopimelate + UDP-N-acetylmuramoyl-L-alanyl-D-glutamate => ADP + Phosphate + H+ + UDP-N-acetylmuramoyl-L-alanyl-D-gamma-glutamyl-meso-2-6-diaminopimelate  (cytosol_0)
   Genes: kb|g.26316.CDS.1571

3. UDP N acetylmuramoyl L alanyl D glutamyl meso 2 6 diaminoheptanedioate D alanyl D alanine ligaseADP forming, EC 6.3.2.10, 6.3.2.15
   ATP + Ala-Ala + UDP-N-acetylmuramoyl-L-alanyl-D-gamma-glutamyl-meso-2-6-diaminopimelate => ADP + Phosphate + H+ + UDP-N-acetylmuramoyl-L-alanyl-D-glutamyl-6-carboxy-L-lysyl-D-alanyl- D-alanine  (cytosol_0)
   Genes: kb|g.26316.CDS.1426

4. meso 2 6 diaminoheptanedioate carboxy lyase L lysine forming, EC 4.1.1.20
   H+ + meso-2,6-Diaminopimelate => CO2 + L-Lysine  (cytosol_0)
   Genes: kb|g.26316.CDS.175

5. rxn03012, EC 3.5.99.-
   L-2-Amino-6-oxopimelate => H2O + H+ + tetrahydrodipicolinate  (cytosol_0)
   Genes: unknown gene

6. Acetyl-CoA:L-2,3,4,5-tetrahydrodipicolinate N2-acetyltransferase, EC 2.3.1.89
   H2O + Acetyl-CoA + tetrahydrodipicolinate <=> CoA + L-2-Acetamido-6-oxopimelate  (cytosol_0)
   Genes: kb|g.26316.CDS.16

7. LL-2,6-diaminoheptanedioate:2-oxoglutarate aminotransferase, EC 2.6.1.83
   2-Oxoglutarate + LL-2,6-Diaminopimelate => H2O + L-Glutamate + H+ + tetrahydrodipicolinate  (cytosol_0)
   Genes: kb|g.26316.CDS.4108

8. acetyl CoA 2 oxoglutarate C acetyltransferase thioester hydrolysing carboxymethyl forming, EC 2.3.3.14, 4.1.3.21
   H2O + Acetyl-CoA + 2-Oxoglutarate => CoA + H+ + Homocitrate  (cytosol_0)
   Genes: kb|g.26316.CDS.3504 or kb|g.26316.CDS.558

Subsystem: Lysine biosynthesis